1653435.3 (emmamglass/ProbioticsAndWomensHealth): Amino sugar and nucleotide sugar metabolism
Organism: Merdimonas faecis
15 reactions and 18 genes.
The model file names no subsystems; reactions are grouped by the subsystem or pathway that their identifiers have in BiGG, VMH, KEGG or MetaCyc, so a group may be only a fragment of its pathway.
The model names genes by KEGG entries, such as abra:BN85314460. These are probably homologs, not this organism's own genes.

- Chitobiose + H2O ⇌ 2 N-Acetyl-beta-D-glucosamine in the cytosol. chitobiose N-acetylglucosaminohydrolase (EC 3.2.1.52), encoded by abra:BN85314460 or pth:PTH_2281 or bprm:CL3_29390.
- H2O + 2 NAD + UDP-N-acetyl-D-galactosamine ⇌ UDP-N-acetyl-D-galactosaminuronic acid + 2 NADH + 3 H+ in the cytosol. rxn04703 (EC 1.1.1.-), encoded by nmk:CHR53_26450.
- UDP-L-Ara4FN + H+ + Undecaprenylphosphate ⇌ Undecaprenyl phosphate alpha-L-Ara4FN + UDP in the cytosol. Udp-4-Deoxy-4-Formamido-L-Arabinose:Undecaprenyl-Phosphate 4-Deoxy-4-Formamido-L-Arabinosyltransferase (EC 2.4.2.-, 2.7.8.30), encoded by cbw:RR42_s2113.
- NADP + UDP-MurNAc ⇌ NADPH + H+ + UDP-N-acetylglucosamine enolpyruvate in the cytosol. UDP-N-acetylmuramate:NADP+ oxidoreductase (EC 1.1.1.158, 1.3.1.98), encoded by csci:HDCHBGLK_00667.
- UDP-MurNAc + NAD ⇌ NADH + H+ + UDP-N-acetylglucosamine enolpyruvate in the cytosol. UDP-N-acetylmuramate:NADP+ oxidoreductase (EC 1.1.1.158, 1.3.1.98), encoded by csci:HDCHBGLK_00667.
- UDP-L-Ara4O + L-Glutamate ⇌ UDP-L-Ara4N + 2-Oxoglutarate in the cytosol. rxn07474 (EC 2.6.1.87, 2.6.1.92), encoded by dor:Desor_5325.
- UDP-N-acetylglucosamine → UDP-2-acetamido-2,6-dideoxy-beta-L-arabino-4-hexulose + H2O in the cytosol. Udp-N-Acetylglucosamine Hydro-Lyase (Inverting; Udp-2-Acetamido-2,6-Dideoxy-Beta-L-Arabino-Hexos-4-Ulose-Forming) (EC 4.2.1.115), encoded by gah:GAH_01467 or rgn:RGna_12000.
- UDP-N-acetylglucosamine + Phosphoenolpyruvate → UDP-N-acetylglucosamine enolpyruvate + Phosphate in the cytosol. Phosphoenolpyruvate:Udp-N-Acetyl-D-Glucosamine 1-Carboxyvinyl-Transferase (EC 2.5.1.7), encoded by csci:HDCHBGLK_00902 or mph:MLP_25410 or pacd:EGX94_00050.
- H2O + D-Glucosamine phosphate ⇌ NH3 + 6-O-phosphonato-beta-D-fructofuranose in the cytosol. D-Glucosamine-6-Phosphate Aminohydrolase (Ketol Isomerizing) (EC 3.5.99.6), encoded by rgn:RGna_10655.
- Acetyl-CoA + D-Glucosamine phosphate → N-Acetyl-D-glucosamine 6-phosphate + CoA + H+ in the cytosol. Glucosamine-Phosphate N-Acetyltransferase (EC 2.3.1.4), encoded by nfn:NFRAN_1883.
- H2O + N-Acetyl-D-glucosamine 6-phosphate ⇌ Acetate + D-Glucosamine phosphate in the cytosol. N-Acetyl-D-glucosamine-6-phosphate amidohydrolase (EC 3.5.1.25), encoded by csci:HDCHBGLK_02036.
- D-Glucosamine phosphate ⇌ D-Glucosamine1-phosphate in the cytosol. Phosphoglucosamine Mutase (EC 5.4.2.10), encoded by csci:HDCHBGLK_02161.
- D-Glucosamine1-phosphate + Acetyl-CoA → CoA + H+ + N-Acetyl-D-glucosamine1-phosphate in the cytosol. Glucosamine-1-Phosphate N-Acetyltransferase (EC 2.3.1.157), encoded by deh:cbdbA499.
- N-Acetyl-D-glucosamine1-phosphate + UTP ⇌ PPi + UDP-N-acetylglucosamine in the cytosol. Udp-N-Acetylglucosamine Diphosphorylase (EC 2.7.7.23), encoded by deh:cbdbA499.
- UDP-N-acetylglucosamine ⇌ UDP-N-acetyl-D-mannosamine in the cytosol. UDP-N-acetyl-D-glucosamine 2-epimerase (EC 5.1.3.14), encoded by sfla:SPHFLASMR4Y_02426.

Genes: abra:BN85314460, pth:PTH_2281, bprm:CL3_29390, gah:GAH_01467, rgn:RGna_12000, csci:HDCHBGLK_00902, mph:MLP_25410, pacd:EGX94_00050, nmk:CHR53_26450, rgn:RGna_10655, nfn:NFRAN_1883, cbw:RR42_s2113, csci:HDCHBGLK_00667, sfla:SPHFLASMR4Y_02426, csci:HDCHBGLK_02036, deh:cbdbA499, dor:Desor_5325, csci:HDCHBGLK_02161